# Phosphatidylethanolamine Biosynthesis PE(24:0/15:0) (SMP0150888, PW152557)

Organism: Bos taurus
Category: Metabolite Pathway / Metabolic
Propagated by homology from SMP0015840

## Description
Phosphatidylethanolamines (PE) are a class of phospholipids that incorporate a phosphoric acid headgroup into a diacylglycerol backbone. They are the second most abundant phospholipid in eukaryotic cell membranes, and contrary to phosphatidylcholine, it is concentrated with phosphatidylserine in the cell membrane's inner leaflet. In Homo sapiens, there exist two phosphatidylethanolamine biosynthesis pathways. In the visualization, all enzymes that are dark green in colour are membrane-localized. The first pathway synthesizes phosphatidylethanolamine from ethanolamine via the Kennedy pathway. First, the cytosol-localized enzyme choline/ethanolamine kinase catalyzes the conversion of choline into phosphocholine. Second, choline-phosphate cytidylyltransferase, localized to the endoplasmic reticulum membrane, catalyzes the conversion of phosphocholine to CDP-choline. Last, choline/ethanolaminephosphotransferase catalyzes phosphatidylcholine biosynthesis from CDP-choline. It requires either magnesium or manganese ions as cofactors. Phosphatidylethanolamine is also synthesized from phosphatidylserine at the mitochondrial inner membrane by phosphatidylserine decarboxylase. Phosphatidylserine, itself, is synthesized using a base-exchange reaction with phosphatidylcholine. This reaction is catalyzed by phosphatidylserine synthase which is located in the endoplasmic reticulum membrane.

## Proteins
Ethanolamine-phosphate cytidylyltransferase (PCYT2, Q5EA75)

## Metabolites
Adenosine diphosphate; Adenosine triphosphate; Carbon dioxide; CDP-ethanolamine; Choline; Cytidine monophosphate; Cytidine triphosphate; DG(24:0/15:0/0:0); Ethanolamine; Hydrogen Ion; L-Serine; O-Phosphoethanolamine; PC(24:0/15:0); PE(24:0/15:0); Phosphatidylcholine; PS(24:0/15:0); Pyrophosphate

## Reactions among these elements
1. Ethanolamine + Adenosine triphosphate => O-Phosphoethanolamine + Adenosine diphosphate + Hydrogen Ion; catalyst: Choline/ethanolamine kinase
2. Cytidine triphosphate + O-Phosphoethanolamine => Pyrophosphate + CDP-ethanolamine; catalyst: Ethanolamine-phosphate cytidylyltransferase (PCYT2)
3. CDP-ethanolamine + DG(24:0/15:0/0:0) => Cytidine monophosphate + PE(24:0/15:0); catalyst: Choline/ethanolaminephosphotransferase
4. PC(24:0/15:0) + L-Serine => Choline + PS(24:0/15:0); catalyst: Phosphatidylserine synthase
5. PS(24:0/15:0) => PE(24:0/15:0) + Carbon dioxide; catalyst: Phosphatidylserine decarboxylase

## References
PMID 19393038, PMID 16305752, PMID 6859873